One subsystem of Lactobacillus plantarum strain Lp1612 (Tjmoutinho/Lactobacillus), a genome-scale metabolic model of Lactiplantibacillus plantarum: 10 reactions and 8 genes.
The model file names no subsystems; reactions are grouped by the subsystem or pathway that their identifiers have in BiGG, VMH, KEGG or MetaCyc, so a group may be only a fragment of its pathway.

1. 2-amino-4-hydroxy-6-(D-erythro-1,2,3-trihydroxypropyl)-7,8-dihydropteridine glycolaldehyde-lyase, EC 4.1.2.25
   Dihydroneopterin <=> Glycolaldehyde + 6-hydroxymethyl dihydropterin  (cytosol)
   Genes: 1590_._181_._peg_._2831

2. ATP:2-amino-4-hydroxy-6-hydroxymethyl-7,8-dihydropteridine 6'-pyrophosphotransferase, EC 2.7.6.3
   ATP + 6-hydroxymethyl dihydropterin <=> AMP + H+ + 2-Amino-4-hydroxy-6-hydroxymethyl-7-8-dihydropteridinediphosphate  (cytosol)
   Genes: 1590_._181_._peg_._2830

3. 2-amino-4-hydroxy-6-hydroxymethyl-7,8-dihydropteridine-diphosphate:4-aminobenzoate 2-amino-4-hydroxydihydropteridine-6-methenyltransferase, EC 2.5.1.15
   ABEE + 2-Amino-4-hydroxy-6-hydroxymethyl-7-8-dihydropteridinediphosphate => PPi + H+ + Dihydropteroate  (cytosol)
   Genes: 1590_._181_._peg_._2826 or 1590_._181_._peg_._1187

4. 2-amino-4-hydroxy-6-hydroxymethyl-7,8-dihydropteridine:4-aminobenzoate 2-amino-4-hydroxydihydropteridine-6-methenyltransferase, EC 2.5.1.15
   ABEE + 6-hydroxymethyl dihydropterin <=> H2O + Dihydropteroate  (cytosol)
   Genes: 1590_._181_._peg_._2826 or 1590_._181_._peg_._1187

5. 7,8-dihydropteroate:L-glutamate ligase (ADP-forming), EC 6.3.2.12, 6.3.2.17
   ATP + L-Glutamate + Dihydropteroate => ADP + Phosphate + H+ + Dihydrofolate  (cytosol)
   Genes: (1590_._181_._peg_._2828 or 1590_._181_._peg_._771) and (1590_._181_._peg_._2828 or 1590_._181_._peg_._771)

6. GTP 8,9-hydrolase, EC 3.5.4.16
   H2O + GTP => Formamidopyrimidine nucleoside triphosphate  (cytosol)
   Genes: 1590_._181_._peg_._2829 or 1590_._181_._peg_._649

7. formamidopyrimidine nucleoside triphosphate amidohydrolase, EC 3.5.4.16
   H2O + Formamidopyrimidine nucleoside triphosphate <=> Formate + H+ + 2,5-Diaminopyrimidine nucleoside triphosphate  (cytosol)
   Genes: 1590_._181_._peg_._2829 or 1590_._181_._peg_._649

8. 2,5-Diaminopyrimidine nucleoside triphosphate mutase, EC 3.5.4.16
   2,5-Diaminopyrimidine nucleoside triphosphate <=> 2,5-Diamino-6-(5'-triphosphoryl-3',4'-trihydroxy-2'-oxopentyl)- amino-4-oxopyrimidine  (cytosol)
   Genes: 1590_._181_._peg_._2829 or 1590_._181_._peg_._649

9. 2-Amino-4-hydroxy-6-(erythro-1,2,3-trihydroxypropyl) dihydropteridine triphosphate hydrolase, EC 3.5.4.16
   2,5-Diamino-6-(5'-triphosphoryl-3',4'-trihydroxy-2'-oxopentyl)- amino-4-oxopyrimidine => H2O + 7,8-Dihydroneopterin 3'-triphosphate  (cytosol)
   Genes: 1590_._181_._peg_._2829 or 1590_._181_._peg_._649

10. Tetrahydrofolate:L-glutamate gamma-ligase (ADP-forming), EC 6.3.2.17
   ATP + L-Glutamate + Tetrahydrofolate => ADP + Phosphate + H+ + THF-L-glutamate  (cytosol)
   Genes: (1590_._181_._peg_._2828 or 1590_._181_._peg_._771) and (1590_._181_._peg_._2828 or 1590_._181_._peg_._771)

Genes: 1590_._181_._peg_._2826, 1590_._181_._peg_._1187, 1590_._181_._peg_._2831, 1590_._181_._peg_._2829, 1590_._181_._peg_._649, 1590_._181_._peg_._2830, 1590_._181_._peg_._2828, 1590_._181_._peg_._771

Subsystem: Folate biosynthesis